Glycerophospholipid metabolism in Agathobacter rectalis ATCC 33656 (part 2 of 2)
Subsystem of Eubacterium rectale ATCC 33656 (vivarium-collective/Rebekahs_Rotation_Project), a genome-scale metabolic model of Agathobacter rectalis ATCC 33656. It holds 185 reactions and 27 genes.

- CDP-1,2-dianteisoheptadecanoylglycerol (14-methyl-hexadecanoyl, anteiso-C17) + L-serine -> CMP + H+ + Phosphatidylserine (14-methyl-hexadecanoyl, anteiso-C17) in the cytoplasm. anteisoheptadecanoyl-CDPdiacylglycerol-serine O-phosphatidyltransferase (EC 2.7.8.8), encoded by 515619.16.peg.2341.
- H+ + Phosphatidylserine (14-methyl-hexadecanoyl, anteiso-C17) -> CO2 + Phosphatidylethanolamine (14-methyl-hexadecanoyl, anteiso-C17) in the cytoplasm. anteisoheptadecanoyl-phosphatidylserine decarboxylase (EC 4.1.1.65), encoded by 515619.16.peg.2340.
- H2O + 1,2-dianteisoheptadecanoyl-sn-glycerol 3-phosphate (14-methyl-hexadecanoyl, anteiso-C17) -> 1,2-Dianteisoheptadecanoyl-sn-glycerol + phosphate in the cytoplasm. anteisoheptadecanoyl-phosphatidic acid phosphatase (EC 3.1.3.4), no gene assigned.
- 1,2-Dianteisoheptadecanoyl-sn-glycerol + UDPglucose <-> H+ + Monoglucosyl-1,2 dianteisoheptadecanoylglycerol + UDP in the cytoplasm. anteisoheptadecanoyl-UDP-glucosyltransferase (monoglucosyl), encoded by 515619.16.peg.1833.
- Monoglucosyl-1,2 dianteisoheptadecanoylglycerol + UDPglucose <-> Diglucosyl-1,2 dianteisoheptadecanoylglycerol + H+ + UDP in the cytoplasm. anteisoheptadecanoyl-UDP-glucosyltransferase (diglucosyl), encoded by 515619.16.peg.1833.
- 1,2-Dianteisoheptadecanoyl-sn-glycerol + ATP -> ADP + H+ + 1,2-dianteisoheptadecanoyl-sn-glycerol 3-phosphate (14-methyl-hexadecanoyl, anteiso-C17) in the cytoplasm. anteisoheptadecanoyl-Diacylglycerol kinase (EC 2.7.1.107), encoded by 515619.16.peg.605.
- Glycerol 3-phosphate + H+ + fa1coa,Iso-C14:0 CoA Isotetradecanoyl-CoA -> 1-isotetradecanoyl-sn-glycerol 3-phosphate (12-methyl-tridecanoyl, iso-C14) + CoA in the cytoplasm. isotetradecanoyl-glycerol-3-phosphate O-acyltransferase (EC 2.3.1.15), encoded by (515619.16.peg.1834 or 515619.16.peg.2095) and 515619.16.peg.1355.
- 1-isotetradecanoyl-sn-glycerol 3-phosphate (12-methyl-tridecanoyl, iso-C14) + fa1coa,Iso-C14:0 CoA Isotetradecanoyl-CoA -> CoA + H+ + 1,2-diisotetradecanoyl-sn-glycerol 3-phosphate (12-methyl-tridecanoyl, iso-C14) in the cytoplasm. isotetradecanoyl-1-acylglycerol-3-phosphate O-acyltransferase (EC 2.3.1.51), encoded by 515619.16.peg.1539 or 515619.16.peg.492.
- CTP + H+ + 1,2-diisotetradecanoyl-sn-glycerol 3-phosphate (12-methyl-tridecanoyl, iso-C14) -> CDP-1,2-diisotetradecanoylglycerol (12-methyl-tridecanoyl, iso-C14) + Diphosphate in the cytoplasm. isotetradecanoyl-phosphatidate cytidylyltransferase (EC 2.7.7.41), encoded by 515619.16.peg.1603.
- CDP-1,2-diisotetradecanoylglycerol (12-methyl-tridecanoyl, iso-C14) + Glycerol 3-phosphate -> CMP + H+ + Phosphatidylglycerophosphate (12-methyltridecanoyl, iso-C14) in the cytoplasm. isotetradecanoyl-CDPdiacylglycerolsn-glycerol-3-phosphate 3-phosphatidyltransferase (EC 2.7.8.5), encoded by 515619.16.peg.3161 or 515619.16.peg.2292 or 515619.16.peg.1512.
- H2O + Phosphatidylglycerophosphate (12-methyltridecanoyl, iso-C14) -> Phosphatidylglycerol (12-methyltridecanoyl, iso-C14) + phosphate in the cytoplasm. isotetradecanoyl-Phosphatidylglycerophosphate phosphohydrolase (EC 3.1.3.27), encoded by 515619.16.peg.2216.
- CDP-1,2-diisotetradecanoylglycerol (12-methyl-tridecanoyl, iso-C14) + L-serine -> CMP + H+ + Phosphatidylserine (12-methyl-tridecanoyl, iso-C14) in the cytoplasm. isotetradecanoyl-CDPdiacylglycerol-serine O-phosphatidyltransferase (EC 2.7.8.8), encoded by 515619.16.peg.2341.
- H+ + Phosphatidylserine (12-methyl-tridecanoyl, iso-C14) -> CO2 + Phosphatidylethanolamine (12-methyl-tridecanoyl, iso-C14) in the cytoplasm. isotetradecanoyl-phosphatidylserine decarboxylase (EC 4.1.1.65), encoded by 515619.16.peg.2340.
- Glycerol 3-phosphate + H+ + fa3coa,Iso-C15:0 CoA Isopentadecanoyl-CoA -> 1-isopentadecanoyl-sn-glycerol 3-phosphate (13-methyl-tetradecanoyl, iso-C15) + CoA in the cytoplasm. isopentadecanoyl-glycerol-3-phosphate O-acyltransferase (EC 2.3.1.15), encoded by (515619.16.peg.1834 or 515619.16.peg.2095) and 515619.16.peg.1355.
- 1-isopentadecanoyl-sn-glycerol 3-phosphate (13-methyl-tetradecanoyl, iso-C15) + fa3coa,Iso-C15:0 CoA Isopentadecanoyl-CoA -> CoA + H+ + 1,2-diisopentadecanoyl-sn-glycerol 3-phosphate (13-methyl-tetradecanoyl, iso-C15) in the cytoplasm. isopentadecanoyl-1-acylglycerol-3-phosphate O-acyltransferase (EC 2.3.1.51), encoded by 515619.16.peg.1539 or 515619.16.peg.492.
- CTP + H+ + 1,2-diisopentadecanoyl-sn-glycerol 3-phosphate (13-methyl-tetradecanoyl, iso-C15) -> CDP-1,2-diisopentadecanoylglycerol (13-methyl-tetradecanoyl, iso-C15) + Diphosphate in the cytoplasm. isopentadecanoyl-phosphatidate cytidylyltransferase (EC 2.7.7.41), encoded by 515619.16.peg.1603.
- CDP-1,2-diisopentadecanoylglycerol (13-methyl-tetradecanoyl, iso-C15) + Glycerol 3-phosphate -> CMP + H+ + Phosphatidylglycerophosphate (13-methyltetradecanoyl, iso-C15) in the cytoplasm. isopentadecanoyl-CDPdiacylglycerolsn-glycerol-3-phosphate 3-phosphatidyltransferase (EC 2.7.8.5), encoded by 515619.16.peg.3161 or 515619.16.peg.2292 or 515619.16.peg.1512.
- H2O + Phosphatidylglycerophosphate (13-methyltetradecanoyl, iso-C15) -> Phosphatidylglycerol (13-methyltetradecanoyl, iso-C15) + phosphate in the cytoplasm. isopentadecanoyl-Phosphatidylglycerophosphate phosphohydrolase (EC 3.1.3.27), encoded by 515619.16.peg.2216.
- CDP-1,2-diisopentadecanoylglycerol (13-methyl-tetradecanoyl, iso-C15) + L-serine -> CMP + H+ + Phosphatidylserine (13-methyl-tetradecanoyl, iso-C15) in the cytoplasm. isopentadecanoyl-CDPdiacylglycerol-serine O-phosphatidyltransferase (EC 2.7.8.8), encoded by 515619.16.peg.2341.
- H+ + Phosphatidylserine (13-methyl-tetradecanoyl, iso-C15) -> CO2 + Phosphatidylethanolamine (13-methyl-tetradecanoyl, iso-C15) in the cytoplasm. isopentadecanoyl-phosphatidylserine decarboxylase (EC 4.1.1.65), encoded by 515619.16.peg.2340.
- Glycerol 3-phosphate + H+ + fa6coa,Iso-C16:0 CoA Isohexadecanoyl-CoA -> 1-isohexadecanoyl-sn-glycerol 3-phosphate (14-methyl-pentadecanoyl, iso-C16) + CoA in the cytoplasm. isohexadecanoyl-glycerol-3-phosphate O-acyltransferase (EC 2.3.1.15), encoded by (515619.16.peg.1834 or 515619.16.peg.2095) and 515619.16.peg.1355.
- 1-isohexadecanoyl-sn-glycerol 3-phosphate (14-methyl-pentadecanoyl, iso-C16) + fa6coa,Iso-C16:0 CoA Isohexadecanoyl-CoA -> CoA + H+ + 1,2-diisohexadecanoyl-sn-glycerol 3-phosphate (14-methyl-pentadecanoyl, iso-C16) in the cytoplasm. isohexadecanoyl-1-acylglycerol-3-phosphate O-acyltransferase (EC 2.3.1.51), encoded by 515619.16.peg.1539 or 515619.16.peg.492.
- CTP + H+ + 1,2-diisohexadecanoyl-sn-glycerol 3-phosphate (14-methyl-pentadecanoyl, iso-C16) -> CDP-1,2-diisohexadecanoylglycerol (14-methyl-pentadecanoyl, iso-C16) + Diphosphate in the cytoplasm. isohexadecanoyl-phosphatidate cytidylyltransferase (EC 2.7.7.41), encoded by 515619.16.peg.1603.
- CDP-1,2-diisohexadecanoylglycerol (14-methyl-pentadecanoyl, iso-C16) + Glycerol 3-phosphate -> CMP + H+ + Phosphatidylglycerophosphate (14-methylpentadecanoyl, iso-C16) in the cytoplasm. isohexadecanoyl-CDPdiacylglycerolsn-glycerol-3-phosphate 3-phosphatidyltransferase (EC 2.7.8.5), encoded by 515619.16.peg.3161 or 515619.16.peg.2292 or 515619.16.peg.1512.
- H2O + Phosphatidylglycerophosphate (14-methylpentadecanoyl, iso-C16) -> Phosphatidylglycerol (14-methylpentadecanoyl, iso-C16) + phosphate in the cytoplasm. isohexadecanoyl-Phosphatidylglycerophosphate phosphohydrolase (EC 3.1.3.27), encoded by 515619.16.peg.2216.
- CDP-1,2-diisohexadecanoylglycerol (14-methyl-pentadecanoyl, iso-C16) + L-serine -> CMP + H+ + Phosphatidylserine (14-methyl-pentadecanoyl, iso-C16) in the cytoplasm. isohexadecanoyl-CDPdiacylglycerol-serine O-phosphatidyltransferase (EC 2.7.8.8), encoded by 515619.16.peg.2341.
- H+ + Phosphatidylserine (14-methyl-pentadecanoyl, iso-C16) -> CO2 + Phosphatidylethanolamine (14-methyl-pentadecanoyl, iso-C16) in the cytoplasm. isohexadecanoyl-phosphatidylserine decarboxylase (EC 4.1.1.65), encoded by 515619.16.peg.2340.
- Glycerol 3-phosphate + fa11coa, Iso-C17:0 CoA Isoheptadecanoyl-CoA -> 1-isoheptadecanoyl-sn-glycerol 3-phosphate (15-methyl-hexadecanoyl, iso-C17) + CoA in the cytoplasm. isoheptadecanoyl-glycerol-3-phosphate O-acyltransferase (EC 2.3.1.15), encoded by (515619.16.peg.1834 or 515619.16.peg.2095) and 515619.16.peg.1355.
- 1-isoheptadecanoyl-sn-glycerol 3-phosphate (15-methyl-hexadecanoyl, iso-C17) + fa11coa, Iso-C17:0 CoA Isoheptadecanoyl-CoA -> CoA + 1,2-diisoheptadecanoyl-sn-glycerol 3-phosphate (15-methyl-hexadecanoyl, iso-C17) in the cytoplasm. isoheptadecanoyl-1-acylglycerol-3-phosphate O-acyltransferase (EC 2.3.1.51), encoded by 515619.16.peg.1539 or 515619.16.peg.492.
- CTP + H+ + 1,2-diisoheptadecanoyl-sn-glycerol 3-phosphate (15-methyl-hexadecanoyl, iso-C17) -> CDP-1,2-diisoheptadecanoylglycerol (15-methyl-hexadecanoyl, iso-C17) + Diphosphate in the cytoplasm. isoheptadecanoyl-phosphatidate cytidylyltransferase (EC 2.7.7.41), encoded by 515619.16.peg.1603.
- CDP-1,2-diisoheptadecanoylglycerol (15-methyl-hexadecanoyl, iso-C17) + Glycerol 3-phosphate -> CMP + H+ + Phosphatidylglycerophosphate (15-methyl-hexadecanoyl, iso-C17) in the cytoplasm. isoheptadecanoyl-CDPdiacylglycerolsn-glycerol-3-phosphate 3-phosphatidyltransferase (EC 2.7.8.5), encoded by 515619.16.peg.3161 or 515619.16.peg.2292 or 515619.16.peg.1512.
- H2O + Phosphatidylglycerophosphate (15-methyl-hexadecanoyl, iso-C17) -> Phosphatidylglycerol (15-methyl-hexadecanoyl, iso-C17) + phosphate in the cytoplasm. isoheptadecanoyl-Phosphatidylglycerophosphate phosphohydrolase (EC 3.1.3.27), encoded by 515619.16.peg.2216.
- CDP-1,2-diisoheptadecanoylglycerol (15-methyl-hexadecanoyl, iso-C17) + L-serine -> CMP + H+ + Phosphatidylserine (15-methyl-hexadecanoyl, iso-C17) in the cytoplasm. isoheptadecanoyl-CDPdiacylglycerol-serine O-phosphatidyltransferase (EC 2.7.8.8), encoded by 515619.16.peg.2341.
- H+ + Phosphatidylserine (15-methyl-hexadecanoyl, iso-C17) -> CO2 + Phosphatidylethanolamine (15-methyl-hexadecanoyl, iso-C17) in the cytoplasm. isoheptadecanoyl-phosphatidylserine decarboxylase (EC 4.1.1.65), encoded by 515619.16.peg.2340.
- H2O + 1,2-diisoheptadecanoyl-sn-glycerol 3-phosphate (15-methyl-hexadecanoyl, iso-C17) -> 1,2-Diisoheptadecanoyl-sn-glycerol + phosphate in the cytoplasm. isoheptadecanoyl-phosphatidic acid phosphatase (EC 3.1.3.4), no gene assigned.
- 1,2-Diisoheptadecanoyl-sn-glycerol + ATP -> ADP + H+ + 1,2-diisoheptadecanoyl-sn-glycerol 3-phosphate (15-methyl-hexadecanoyl, iso-C17) in the cytoplasm. isoheptadecanoyl-Diacylglycerol kinase (EC 2.7.1.107), encoded by 515619.16.peg.605.
- CTP + Glycerol 3-phosphate + H+ -> CDPglycerol + Diphosphate in the cytoplasm. glycerol-3-phosphate cytidylyltransferase (EC 2.7.7.39), encoded by 515619.16.peg.2417.
- Glycerol 3-phosphate + NAD+ <-> Dihydroxyacetone phosphate + H+ + NADH in the cytoplasm. Glycerol-3-Phosphate Dehydrogenase (NAD) (EC 1.1.1.94), encoded by 515619.16.peg.2094.
- Glycerol 3-phosphate + NADP+ <-> Dihydroxyacetone phosphate + H+ + NADPH in the cytoplasm. glycerol-3-phosphate dehydrogenase (NADP) (EC 1.1.1.94), encoded by 515619.16.peg.2094.
- CDP-1,2-ditetradecanoylglycerol + L-serine -> CMP + H+ + phosphatidylserine (ditetradecanoyl, n-C14:0) in the cytoplasm. Phosphatidylserine syntase (n-C14:0) (EC 2.7.8.8), encoded by 515619.16.peg.2341.
- H+ + phosphatidylserine (ditetradecanoyl, n-C14:0) -> CO2 + phosphatidylethanolamine (ditetradecanoyl, n-C14:0) in the cytoplasm. Phosphatidylserine decarboxylase (n-C14:0) (EC 4.1.1.65), encoded by 515619.16.peg.2340.
- 1,2-Dianteisopentadecanoyl-sn-glycerol + UDPglucose <-> H+ + Monoglucosyl-1,2 dianteisopentadecanoylglycerol + UDP in the cytoplasm. anteisopentadecanoyl-UDP-glucosyltransferase (monoglucosyl), encoded by 515619.16.peg.1833.
- Monoglucosyl-1,2 dianteisopentadecanoylglycerol + UDPglucose <-> Diglucosyl-1,2 dianteisopentadecanoylglycerol + H+ + UDP in the cytoplasm. anteisopentadecanoyl-UDP-glucosyltransferase (diglucosyl), encoded by 515619.16.peg.1833.
- Acetyl-CoA + H2O + 2,3,4,5-Tetrahydrodipicolinate <-> N Acetyl L 2 amino 6 oxopimelate + CoA in the cytoplasm. apolipoprotein N acyl transferase (EC 2.3.1.-), encoded by 515619.16.peg.2514 or 515619.16.peg.2513 or 515619.16.peg.2520 or 515619.16.peg.2511.
- 1,2-Diacyl-sn-glycerol (didodecanoyl, n-C12:0) + ATP -> ADP + H+ + 1,2-didodecanoyl-sn-glycerol 3-phosphate in the cytoplasm. diacylglycerol kinase (n-C12:0) (EC 2.7.1.107), encoded by 515619.16.peg.605.
- 1,2-Diacyl-sn-glycerol (ditetradecanoyl, n-C14:0) + ATP -> ADP + H+ + 1,2-ditetradecanoyl-sn-glycerol 3-phosphate in the cytoplasm. diacylglycerol kinase (n-C14:0) (EC 2.7.1.107), encoded by 515619.16.peg.605.
- 1,2-Diacyl-sn-glycerol (ditetradec-7-enoyl, n-C14:1) + ATP -> ADP + H+ + 1,2-ditetradec-7-enoyl-sn-glycerol 3-phosphate in the cytoplasm. diacylglycerol kinase (n-C14:1) (EC 2.7.1.107), encoded by 515619.16.peg.605.
- 1,2-Diacyl-sn-glycerol (dihexadecanoyl, n-C16:0) + ATP -> ADP + H+ + 1,2-dihexadecanoyl-sn-glycerol 3-phosphate in the cytoplasm. diacylglycerol kinase (n-C16:0) (EC 2.7.1.107), encoded by 515619.16.peg.605.
- 1,2-Diacyl-sn-glycerol (dihexadec-9-enoyl, n-C16:1) + ATP -> ADP + H+ + 1,2-dihexadec-9-enoyl-sn-glycerol 3-phosphate in the cytoplasm. diacylglycerol kinase (n-C16:1) (EC 2.7.1.107), encoded by 515619.16.peg.605.
- 1,2-Diacyl-sn-glycerol (dioctadec-11-enoyl, n-C18:1) + ATP -> ADP + H+ + 1,2-dioctadec-11-enoyl-sn-glycerol 3-phosphate in the cytoplasm. diacylglycerol kinase (n-C18:1) (EC 2.7.1.107), encoded by 515619.16.peg.605.
- sn-Glycero-3-phosphocholine + H2O -> Choline + Glycerol 3-phosphate + H+ in the cytoplasm. Glycerophosphodiester Phosphodiesterase (Glycerophosphocholine) (EC 3.1.4.2, 3.1.4.46), encoded by 515619.16.peg.365.
- 1,2-Dianteisopentadecanoyl-sn-glycerol + ATP -> ADP + H+ + 1,2-dianteisopentadecanoyl-sn-glycerol 3-phosphate (12-methyl-tetradecanoyl, anteiso-C15) in the cytoplasm. anteisopentadecanoyl-Diacylglycerol kinase (EC 2.7.1.107), encoded by 515619.16.peg.605.
- 1,2-Diisohexadecanoyl-sn-glycerol + ATP -> ADP + H+ + 1,2-diisohexadecanoyl-sn-glycerol 3-phosphate (14-methyl-pentadecanoyl, iso-C16) in the cytoplasm. isohexadecanoyl-Diacylglycerol kinase (EC 2.7.1.107), encoded by 515619.16.peg.605.
- 1,2-Diisopentadecanoyl-sn-glycerol + ATP -> ADP + H+ + 1,2-diisopentadecanoyl-sn-glycerol 3-phosphate (13-methyl-tetradecanoyl, iso-C15) in the cytoplasm. isopentadecanoyl-Diacylglycerol kinase (EC 2.7.1.107), encoded by 515619.16.peg.605.
- 1,2-Diisotetradecanoyl-sn-glycerol + ATP -> ADP + H+ + 1,2-diisotetradecanoyl-sn-glycerol 3-phosphate (12-methyl-tridecanoyl, iso-C14) in the cytoplasm. isotetradecanoyl-Diacylglycerol kinase (EC 2.7.1.107), encoded by 515619.16.peg.605.
- 1-Acyl-sn-glycero-3-phosphoethanolamine (n-C12:0) + H2O -> laurate + sn-Glycero-3-phosphoethanolamine + H+ in the cytoplasm. Lysophospholipase L1 (2-acylglycerophosphoethanolamine, n-C12:0) (EC 3.1.1.5), encoded by 515619.16.peg.2554.
- sn-Glycero-3-phosphoethanolamine + H2O -> Ethanolamine + Glycerol 3-phosphate + H+ in the cytoplasm. Glycerophosphodiester phosphodiesterase (Glycerophosphoethanolamine) (EC 3.1.4.46), encoded by 515619.16.peg.365.
- 1-Acyl-sn-glycero-3-phosphoethanolamine (n-C14:0) + H2O -> sn-Glycero-3-phosphoethanolamine + H+ + tetradecanoate (n-C14:0) in the cytoplasm. Lysophospholipase L1 (2-acylglycerophosphoethanolamine, n-C14:0) (EC 3.1.1.5), encoded by 515619.16.peg.2554.
- 1-Acyl-sn-glycero-3-phosphoethanolamine (n-C14:1) + H2O -> sn-Glycero-3-phosphoethanolamine + H+ + tetradecenoate (n-C14:1) in the cytoplasm. Lysophospholipase L1 (2-acylglycerophosphoethanolamine, n-C14:1) (EC 3.1.1.5), encoded by 515619.16.peg.2554.
- 1-Acyl-sn-glycero-3-phosphoethanolamine (n-C16:0) + H2O -> sn-Glycero-3-phosphoethanolamine + H+ + Hexadecanoate (n-C16:0) in the cytoplasm. Lysophospholipase L1 (2-acylglycerophosphoethanolamine, n-C16:0) (EC 3.1.1.5), encoded by 515619.16.peg.2554.
- 1-Acyl-sn-glycero-3-phosphoethanolamine (n-C16:1) + H2O -> sn-Glycero-3-phosphoethanolamine + H+ + Hexadecenoate (n-C16:1) in the cytoplasm. Lysophospholipase L1 (2-acylglycerophosphoethanolamine, n-C16:1) (EC 3.1.1.5), encoded by 515619.16.peg.2554.
- 1-Acyl-sn-glycero-3-phosphoethanolamine (n-C18:0) + H2O -> sn-Glycero-3-phosphoethanolamine + H+ + octadecanoate (n-C18:0) in the cytoplasm. Lysophospholipase L1 (2-acylglycerophosphoethanolamine, n-C18:0) (EC 3.1.1.5), encoded by 515619.16.peg.2554.
- 1-Acyl-sn-glycero-3-phosphoethanolamine (n-C18:1) + H2O -> sn-Glycero-3-phosphoethanolamine + H+ + octadecenoate (n-C18:1) in the cytoplasm. Lysophospholipase L1 (2-acylglycerophosphoethanolamine, n-C18:1) (EC 3.1.1.5), encoded by 515619.16.peg.2554.
- 1-Acyl-sn-glycero-3-phosphoglycerol (n-C12:0) + H2O -> laurate + Glycerophosphoglycerol + H+ in the cytoplasm. Lysophospholipase L1 (2-acylglycerophosphoglycerol, n-C12:0) (EC 3.1.1.5), encoded by 515619.16.peg.2554.
- Glycerophosphoglycerol + H2O -> Glycerol 3-phosphate + Glycerol + H+ in the cytoplasm. Glycerophosphodiester phosphodiesterase (Glycerophosphoglycerol) (EC 3.1.4.46), encoded by 515619.16.peg.365.
- 1-Acyl-sn-glycero-3-phosphoglycerol (n-C14:0) + H2O -> Glycerophosphoglycerol + H+ + tetradecanoate (n-C14:0) in the cytoplasm. Lysophospholipase L1 (2-acylglycerophosphoglycerol, n-C14:0) (EC 3.1.1.5), encoded by 515619.16.peg.2554.
- 1-Acyl-sn-glycero-3-phosphoglycerol (n-C14:1) + H2O -> Glycerophosphoglycerol + H+ + tetradecenoate (n-C14:1) in the cytoplasm. Lysophospholipase L1 (2-acylglycerophosphoglycerol, n-C14:1) (EC 3.1.1.5), encoded by 515619.16.peg.2554.
- 1-Acyl-sn-glycero-3-phosphoglycerol (n-C16:0) + H2O -> Glycerophosphoglycerol + H+ + Hexadecanoate (n-C16:0) in the cytoplasm. Lysophospholipase L1 (2-acylglycerophosphoglycerol, n-C16:0) (EC 3.1.1.5), encoded by 515619.16.peg.2554.
- 1-Acyl-sn-glycero-3-phosphoglycerol (n-C16:1) + H2O -> Glycerophosphoglycerol + H+ + Hexadecenoate (n-C16:1) in the cytoplasm. Lysophospholipase L1 (2-acylglycerophosphoglycerol, n-C16:1) (EC 3.1.1.5), encoded by 515619.16.peg.2554.
- 1-Acyl-sn-glycero-3-phosphoglycerol (n-C18:0) + H2O -> Glycerophosphoglycerol + H+ + octadecanoate (n-C18:0) in the cytoplasm. Lysophospholipase L1 (2-acylglycerophosphoglycerol, n-C18:0) (EC 3.1.1.5), encoded by 515619.16.peg.2554.
- 1-Acyl-sn-glycero-3-phosphoglycerol (n-C18:1) + H2O -> Glycerophosphoglycerol + H+ + octadecenoate (n-C18:1) in the cytoplasm. Lysophospholipase L1 (2-acylglycerophosphoglycerol, n-C18:1) (EC 3.1.1.5), encoded by 515619.16.peg.2554.
- 2-dodecanoyl-sn-glycerol 3-phosphate + H2O -> laurate + Glycerol 3-phosphate + 2 H+ in the cytoplasm. Lysophospholipase L2 (2-acylglycerophosphotidate, n-C12:0) (EC 3.1.1.5), encoded by 515619.16.peg.2554.
- 2-tetradecanoyl-sn-glycerol 3-phosphate + H2O -> Glycerol 3-phosphate + 2 H+ + tetradecanoate (n-C14:0) in the cytoplasm. Lysophospholipase L2 (2-acylglycerophosphotidate, n-C14:0) (EC 3.1.1.5), encoded by 515619.16.peg.2554.
- 2-tetradec-7-enoyl-sn-glycerol 3-phosphate + H2O -> Glycerol 3-phosphate + 2 H+ + tetradecenoate (n-C14:1) in the cytoplasm. Lysophospholipase L2 (2-acylglycerophosphotidate, n-C14:1) (EC 3.1.1.5), encoded by 515619.16.peg.2554.
- 2-hexadecanoyl-sn-glycerol 3-phosphate + H2O -> Glycerol 3-phosphate + 2 H+ + Hexadecanoate (n-C16:0) in the cytoplasm. Lysophospholipase L2 (2-acylglycerophosphotidate, n-C16:0) (EC 3.1.1.5), encoded by 515619.16.peg.2554.
- 2-hexadec-9-enoyl-sn-glycerol 3-phosphate + H2O -> Glycerol 3-phosphate + 2 H+ + Hexadecenoate (n-C16:1) in the cytoplasm. Lysophospholipase L2 (2-acylglycerophosphotidate, n-C16:1) (EC 3.1.1.5), encoded by 515619.16.peg.2554.
- 2-octadecanoyl-sn-glycerol 3-phosphate + H2O -> Glycerol 3-phosphate + 2 H+ + octadecanoate (n-C18:0) in the cytoplasm. Lysophospholipase L2 (2-acylglycerophosphotidate, n-C18:0) (EC 3.1.1.5), encoded by 515619.16.peg.2554.
- 2-octadec-11-enoyl-sn-glycerol 3-phosphate + H2O -> Glycerol 3-phosphate + 2 H+ + octadecenoate (n-C18:1) in the cytoplasm. Lysophospholipase L2 (2-acylglycerophosphotidate, n-C18:1) (EC 3.1.1.5), encoded by 515619.16.peg.2554.
- 2-Acyl-sn-glycero-3-phosphoethanolamine (n-C12:0) + H2O -> laurate + sn-Glycero-3-phosphoethanolamine + H+ in the cytoplasm. Lysophospholipase L2 (2-acylglycerophosphoethanolamine, n-C12:0) (EC 3.1.1.5), encoded by 515619.16.peg.2554.
- 2-Acyl-sn-glycero-3-phosphoethanolamine (n-C14:0) + H2O -> sn-Glycero-3-phosphoethanolamine + H+ + tetradecanoate (n-C14:0) in the cytoplasm. Lysophospholipase L2 (2-acylglycerophosphoethanolamine, n-C14:0) (EC 3.1.1.5), encoded by 515619.16.peg.2554.
- 2-Acyl-sn-glycero-3-phosphoethanolamine (n-C14:1) + H2O -> sn-Glycero-3-phosphoethanolamine + H+ + tetradecenoate (n-C14:1) in the cytoplasm. Lysophospholipase L2 (2-acylglycerophosphoethanolamine, n-C14:1) (EC 3.1.1.5), encoded by 515619.16.peg.2554.
- 2-Acyl-sn-glycero-3-phosphoethanolamine (n-C16:0) + H2O -> sn-Glycero-3-phosphoethanolamine + H+ + Hexadecanoate (n-C16:0) in the cytoplasm. Lysophospholipase L2 (2-acylglycerophosphoethanolamine, n-C16:0) (EC 3.1.1.5), encoded by 515619.16.peg.2554.
- 2-Acyl-sn-glycero-3-phosphoethanolamine (n-C16:1) + H2O -> sn-Glycero-3-phosphoethanolamine + H+ + Hexadecenoate (n-C16:1) in the cytoplasm. Lysophospholipase L2 (2-acylglycerophosphoethanolamine, n-C16:1) (EC 3.1.1.5), encoded by 515619.16.peg.2554.
- 2-Acyl-sn-glycero-3-phosphoethanolamine (n-C18:0) + H2O -> sn-Glycero-3-phosphoethanolamine + H+ + octadecanoate (n-C18:0) in the cytoplasm. Lysophospholipase L2 (2-acylglycerophosphoethanolamine, n-C18:0) (EC 3.1.1.5), encoded by 515619.16.peg.2554.
- 2-Acyl-sn-glycero-3-phosphoethanolamine (n-C18:1) + H2O -> sn-Glycero-3-phosphoethanolamine + H+ + octadecenoate (n-C18:1) in the cytoplasm. Lysophospholipase L2 (2-acylglycerophosphoethanolamine, n-C18:1) (EC 3.1.1.5), encoded by 515619.16.peg.2554.
- 2-Acyl-sn-glycero-3-phosphoglycerol (n-C12:0) + H2O -> laurate + Glycerophosphoglycerol + H+ in the cytoplasm. Lysophospholipase L2 (2-acylglycerophosphoglycerol, n-C12:0) (EC 3.1.1.5), encoded by 515619.16.peg.2554.
- 2-Acyl-sn-glycero-3-phosphoglycerol (n-C14:0) + H2O -> Glycerophosphoglycerol + H+ + tetradecanoate (n-C14:0) in the cytoplasm. Lysophospholipase L2 (2-acylglycerophosphoglycerol, n-C14:0) (EC 3.1.1.5), encoded by 515619.16.peg.2554.
- 2-Acyl-sn-glycero-3-phosphoglycerol (n-C14:1) + H2O -> Glycerophosphoglycerol + H+ + tetradecenoate (n-C14:1) in the cytoplasm. Lysophospholipase L2 (2-acylglycerophosphoglycerol, n-C14:1) (EC 3.1.1.5), encoded by 515619.16.peg.2554.
- 2-Acyl-sn-glycero-3-phosphoglycerol (n-C16:0) + H2O -> Glycerophosphoglycerol + H+ + Hexadecanoate (n-C16:0) in the cytoplasm. Lysophospholipase L2 (2-acylglycerophosphoglycerol, n-C16:0) (EC 3.1.1.5), encoded by 515619.16.peg.2554.
- 2-Acyl-sn-glycero-3-phosphoglycerol (n-C16:1) + H2O -> Glycerophosphoglycerol + H+ + Hexadecenoate (n-C16:1) in the cytoplasm. Lysophospholipase L2 (2-acylglycerophosphoglycerol, n-C16:1) (EC 3.1.1.5), encoded by 515619.16.peg.2554.
- 2-Acyl-sn-glycero-3-phosphoglycerol (n-C18:0) + H2O -> Glycerophosphoglycerol + H+ + octadecanoate (n-C18:0) in the cytoplasm. Lysophospholipase L2 (2-acylglycerophosphoglycerol, n-C18:0) (EC 3.1.1.5), encoded by 515619.16.peg.2554.
- 2-Acyl-sn-glycero-3-phosphoglycerol (n-C18:1) + H2O -> Glycerophosphoglycerol + H+ + octadecenoate (n-C18:1) in the cytoplasm. Lysophospholipase L2 (2-acylglycerophosphoglycerol, n-C18:1) (EC 3.1.1.5), encoded by 515619.16.peg.2554.